matlab (sysbiolux/ISB705MetabolicNetworkModeling): Glycerophospholipid metabolism (part 2 of 3)
Organism: Homo sapiens
165 reactions and 120 genes.

67. Formation of 1-Arachidonoyl-Sn-Glycero-3-Phosphoethanolamine by Phospholipase A2 (PEAR_HSPLA2), EC 3.1.1.4
   Water + Phosphatidylethanolamine -> Proton + R Total 2 Position + 1-Arachidonoyl-Sn-Glycero-3-Phosphoethanolamine  (cytosol)
   Genes: PLA2G6 or PLA2G2A or PLA2G6 or PLA2G3 or PLA2G4A or PLA2G12A or PLA2G5 or PLA2G2F or PLA2G4B or PLA2G4E
   Evidence: PMID 8171289
   Note: Hydrolysis of phosphatidylethanolamine by human pancreatic phospholipase A2.

68. Formation of 1-Eicosatrienoylglycerophosphoethanolamine (Delta 11, 14, 17), Lpe (20:3) by Phospholipase A2 (PE203_HSPLA2), EC 3.1.1.4
   Water + Phosphatidylethanolamine -> Proton + R Total 2 Position + 1-Eicosatrienoylglycerophosphoethanolamine (Delta 11, 14, 17), Lpe (20:3)  (cytosol)
   Genes: PLA2G6 or PLA2G2A or PLA2G6 or PLA2G3 or PLA2G4A or PLA2G12A or PLA2G5 or PLA2G2F or PLA2G4B or PLA2G4E
   Evidence: PMID 8171289
   Note: Hydrolysis of phosphatidylethanolamine by human pancreatic phospholipase A2.

69. Formation of 1-Docosahexenoylglyceroethanolamine (Delta 4, 7, 10, 13, 16, 19), Lpe (22:6) by Phospholipase A2 (PE226_HSPLA2), EC 3.1.1.4
   Water + Phosphatidylethanolamine -> Proton + R Total 2 Position + 1-Docosahexenoylglyceroethanolamine (Delta 4, 7, 10, 13, 16, 19), Lpe (22:6)  (cytosol)
   Genes: PLA2G6 or PLA2G2A or PLA2G6 or PLA2G3 or PLA2G4A or PLA2G12A or PLA2G5 or PLA2G2F or PLA2G4B or PLA2G4E
   Evidence: PMID 8171289
   Note: Hydrolysis of phosphatidylethanolamine by human pancreatic phospholipase A2.

70. Formation of 1-Docosatetraenoyglycerophosphoethanolamine (22:4, Delta 7, 10, 13, 16) by Phospholipase A2 (PE224_HSPLA2), EC 3.1.1.4
   Water + Phosphatidylethanolamine -> Proton + R Total 2 Position + 1-Docosatetraenoyglycerophosphoethanolamine (22:4, Delta 7, 10, 13, 16)  (cytosol)
   Genes: PLA2G6 or PLA2G2A or PLA2G6 or PLA2G3 or PLA2G4A or PLA2G12A or PLA2G5 or PLA2G2F or PLA2G4B or PLA2G4E
   Evidence: PMID 8171289
   Note: Hydrolysis of phosphatidylethanolamine by human pancreatic phospholipase A2.

71. Formation of 1-Dihomo-Linolenoylglycerophosphoethanolamine (20:3, Delta 8, 11, 14) by Phospholipase A2 (PEDH203_HSPLA2), EC 3.1.1.4
   Water + Phosphatidylethanolamine -> Proton + R Total 2 Position + 1-Dihomo-Linolenoylglycerophosphoethanolamine (20:3, Delta 8, 11, 14)  (cytosol)
   Genes: PLA2G6 or PLA2G2A or PLA2G6 or PLA2G3 or PLA2G4A or PLA2G12A or PLA2G5 or PLA2G2F or PLA2G4B or PLA2G4E
   Evidence: PMID 8171289
   Note: Hydrolysis of phosphatidylethanolamine by human pancreatic phospholipase A2.

72. Formation of 1-Didecanoylglycerophosphoethanolamine (C12:0 Pe) by Phospholipase A2 (PEDH12_HSPLA2), EC 3.1.1.4
   Water + Phosphatidylethanolamine -> Proton + R Total 2 Position + 1-Didecanoylglycerophosphoethanolamine (C12:0 Pe)  (cytosol)
   Genes: PLA2G6 or PLA2G2A or PLA2G6 or PLA2G3 or PLA2G4A or PLA2G12A or PLA2G5 or PLA2G2F or PLA2G4B or PLA2G4E
   Evidence: PMID 8171289
   Note: Hydrolysis of phosphatidylethanolamine by human pancreatic phospholipase A2.

73. Formation of 1-Myristoylglycerophosphoethanolamine (C14:0 Pe) by Phospholipase A2 (PEDH14_HSPLA2), EC 3.1.1.4
   Water + Phosphatidylethanolamine -> Proton + R Total 2 Position + 1-Myristoylglycerophosphoethanolamine (C14:0 Pe)  (cytosol)
   Genes: PLA2G6 or PLA2G2A or PLA2G6 or PLA2G3 or PLA2G4A or PLA2G12A or PLA2G5 or PLA2G2F or PLA2G4B or PLA2G4E
   Evidence: PMID 8171289
   Note: Hydrolysis of phosphatidylethanolamine by human pancreatic phospholipase A2.

74. Formation of 1-Hexadecenoylglycerophosphoethanolamine (C16:1 Pe, Delta 9) by Phospholipase A2 (PEDH161_HSPLA2), EC 3.1.1.4
   Water + Phosphatidylethanolamine -> Proton + R Total 2 Position + 1-Hexadecenoylglycerophosphoethanolamine (C16:1 Pe, Delta 9)  (cytosol)
   Genes: PLA2G6 or PLA2G2A or PLA2G6 or PLA2G3 or PLA2G4A or PLA2G12A or PLA2G5 or PLA2G2F or PLA2G4B or PLA2G4E
   Evidence: PMID 8171289
   Note: Hydrolysis of phosphatidylethanolamine by human pancreatic phospholipase A2.

75. Formation of 1-Tridecanoylglycerophosphoethanolamine (C13:0 Pe) by Phospholipase A2 (PEDH13_HSPLA2), EC 3.1.1.4
   Water + Phosphatidylethanolamine -> Proton + R Total 2 Position + 1-Tridecanoylglycerophosphoethanolamine (C13:0 Pe)  (cytosol)
   Genes: PLA2G6 or PLA2G2A or PLA2G6 or PLA2G3 or PLA2G4A or PLA2G12A or PLA2G5 or PLA2G2F or PLA2G4B or PLA2G4E
   Evidence: PMID 8171289
   Note: Hydrolysis of phosphatidylethanolamine by human pancreatic phospholipase A2.

76. Formation of 1-Pentadecanoylglycerophosphoethanolamine (C15:0 Pe) by Phospholipase A2 (PEDH15_HSPLA2), EC 3.1.1.4
   Water + Phosphatidylethanolamine -> Proton + R Total 2 Position + 1-Pentadecanoylglycerophosphoethanolamine (C15:0 Pe)  (cytosol)
   Genes: PLA2G6 or PLA2G2A or PLA2G6 or PLA2G3 or PLA2G4A or PLA2G12A or PLA2G5 or PLA2G2F or PLA2G4B or PLA2G4E
   Evidence: PMID 8171289
   Note: Hydrolysis of phosphatidylethanolamine by human pancreatic phospholipase A2.

77. Formation of 1-Heptadecanoylglycerophosphoethanolamine (C17:0 Pe) by Phospholipase A2 (PEDH17_HSPLA2), EC 3.1.1.4
   Water + Phosphatidylethanolamine -> Proton + R Total 2 Position + 1-Heptadecanoylglycerophosphoethanolamine (C17:0 Pe)  (cytosol)
   Genes: PLA2G6 or PLA2G2A or PLA2G6 or PLA2G3 or PLA2G4A or PLA2G12A or PLA2G5 or PLA2G2F or PLA2G4B or PLA2G4E
   Evidence: PMID 8171289
   Note: Hydrolysis of phosphatidylethanolamine by human pancreatic phospholipase A2.

78. Formation of 1-Linoleoylglycerophosphoethanolamine (Delta 9, 12) by Phospholipase A2 (PELINL_HSPLA2), EC 3.1.1.4
   Water + Phosphatidylethanolamine -> Proton + R Total 2 Position + 1-Linoleoylglycerophosphoethanolamine (Delta 9,12)  (cytosol)
   Genes: PLA2G6 or PLA2G2A or PLA2G6 or PLA2G3 or PLA2G4A or PLA2G12A or PLA2G5 or PLA2G2F or PLA2G4B or PLA2G4E
   Evidence: PMID 8171289
   Note: Hydrolysis of phosphatidylethanolamine by human pancreatic phospholipase A2.

79. Phospholipase D (HMR_0642), EC 3.1.4.4
   Water + Phosphatidylethanolamine -> Proton + Ethanolamine + Phosphatidate-Ld-Pe-Pool  (cytosol)
   Genes: PLD1 or PLD3 or PLD2 or PLD4
   Evidence: PMID 1869526

80. Phosphatidate Phosphatase (HMR_0598), EC 3.1.3.4
   Water + Phosphatidate-Ld-Pe-Pool -> Orthophosphate + 1,2-Diacylglycerol-Ld-Pe-Pool  (cytosol)
   Genes: PLPP1 or LPIN2 or PLPPR2 or PLPPR4 or PLPPR3 or LPIN3 or LPIN1 or PLPP2 or PLPP5 or PLPP3 or PLPP4
   Evidence: PMID 8403799, 9370313

81. Ethanolaminephosphotransferase (HMR_0614), EC 2.7.8.1
   Cytidine-5'-Diphosphate-Ethanolamine + 1,2-Diacylglycerol-Ld-Pe-Pool -> Proton + Cytidine 5'-Monophosphate + Phosphatidylethanolamine  (cytosol)
   Genes: CEPT1 or SELENOI
   Evidence: PMID 17132865

82. S-Adenosyl-L-Methionine:Phosphatidylethanolamine N-Methyltransferase (HMR_0653), EC 2.1.1.17
   S-Adenosyl-L-Methionine + Phosphatidylethanolamine -> 2 Proton + S-Adenosyl-L-Homocysteine + Pe-Nme-Ld-Pool  (cytosol)
   Genes: PEMT

83. S-Adenosyl-L-Methionine:Phosphatidyl-N-Methylethanolamine N-Methyltransferase (HMR_0654), EC 2.1.1.17
   S-Adenosyl-L-Methionine + Pe-Nme-Ld-Pool -> Proton + S-Adenosyl-L-Homocysteine + Phosphatidyl-N-Dimethylethanolamine  (cytosol)
   Genes: PEMT
   Evidence: PMID 12431977

84. S-Adenosyl-L-Methionine:Phosphatidyl-N-Dimethylethanolamine N-Methyltransferase (HMR_0657), EC 2.1.1.17
   S-Adenosyl-L-Methionine + Phosphatidyl-N-Dimethylethanolamine -> S-Adenosyl-L-Homocysteine + Phosphatidylcholine  (cytosol)
   Genes: PEMT
   Evidence: PMID 12431977

85. S-Adenosyl-L-Methionine:Ethanolamine-Phosphate N-Methyltransferase (r0480), EC 2.1.1.103
   S-Adenosyl-L-Methionine + Ethanolamine Phosphate <-> Proton + S-Adenosyl-L-Homocysteine + N-Methylethanolaminium Phosphate  (cytosol)
   Evidence: PMID 2403362

86. Phospholipase A2 (PLA2_2), EC 3.1.1.4
   Water + Phosphatidylcholine -> Proton + R Total 2 Position + 1-Acyl-Sn-Glycero-3-Phosphocholine  (cytosol)
   Genes: PLA2G6 or PLA2G2A or PLA2G6 or PLA2G3 or PLA2G4A or PLA2G12A or PLA2G5 or PLA2G2F or PLA2G4B or PLA2G4E
   Evidence: PMID 9272153, 9417066
   Note: phosphatidyl choline degradation NJ

87. Lysophospholipase (LPASE)
   Water + 1-Acyl-Sn-Glycero-3-Phosphocholine -> Proton + R Total + Glycerophosphocholine  (cytosol)
   Genes: PLA2G4A or CLC or LGALS13
   Evidence: PMID 9430701
   Note: phosphatidyl choline degradation NJ

88. Glycerophosphocholine Phosphodiesterase (GPDDACHOL), EC 3.1.4.2
   Water + Glycerophosphocholine -> Proton + Choline + Glycerol 2-Phosphate  (cytosol)
   Genes: GPCPD1
   Evidence: PMID 182119, 3829393
   Note: It seems likely that glycerol 1:2-cyclic phosphate has not previously been reported as a metabolic product of glycerylphosphorylcholine and glycerylphosphorylethanolamine decomposition because of its extreme acid-lability. This means that it is quickly hydrolysed in acid protein-denaturing agents, such as trichloroacetic acid. In addition, we have established that in tissues there is an Mg2+-dependent phosphodiesterase that can rapidly open the ring and produce glycerophosphate.

89. Glycerophosphodiester Phosphodiesterase (Glycerophosphocholine) (GPDDA1), EC 3.1.4.46
   Water + Glycerophosphocholine -> Proton + Choline + Glycerol 3-Phosphate  (cytosol)

90. Glycerol-3-Phosphate Dehydrogenase (NAD) (G3PD1), EC 1.1.1.94
   Nicotinamide Adenine Dinucleotide + Glycerol 3-Phosphate <-> Proton + Nicotinamide Adenine Dinucleotide - Reduced + Dihydroxyacetone Phosphate  (cytosol)
   Genes: GPD1
   Evidence: PMID 11385633, 7772607
   Note: NAD-specific; see also G3PD2

91. Glycerol-3-Phosphate Dehydrogenase [NAD (P)+] (HMR_0478), EC 1.1.1.94
   Proton + Nicotinamide Adenine Dinucleotide Phosphate - Reduced + Dihydroxyacetone Phosphate -> Nicotinamide Adenine Dinucleotide Phosphate + Glycerol 3-Phosphate  (cytosol)
   Genes: GPD1
   Evidence: PMID 16460752

92. Sn-Glycerol-3-Phosphate: (Acceptor) 2-Oxidoreductase (HMR_0482), EC 1.1.5.3
   Flavin Adenine Dinucleotide Oxidized + Glycerol 3-Phosphate -> Dihydroxyacetone Phosphate + Flavin Adenine Dinucleotide Reduced  (cytosol)
   Genes: GPD2

93. Sn-Glycero-3-Phosphocholine Cholinephosphohydrolase (HMR_9805), EC 3.1.4.38
   Water + Glycerophosphocholine -> Proton + Choline Phosphate + Glycerol  (cytosol)
   Genes: ENPP6

94. Choline Phosphate Cytididyltransferase (CHLPCTD), EC 2.7.7.15
   Proton + Cytidine-5'-Triphosphate + Choline Phosphate -> Diphosphate + Cytidine-5'-Diphosphatecholine  (cytosol)
   Genes: PCYT1A or PCYT1B

95. Diacylglycerol Cholinephosphotransferase (HMR_0625), EC 2.7.8.2
   Cytidine-5'-Diphosphatecholine + 1,2-Diacylglycerol-Ld-Pc-Pool -> Proton + Cytidine 5'-Monophosphate + Phosphatidylcholine  (cytosol)
   Genes: CHPT1 or CEPT1
   Evidence: PMID 3029085, 6295501

96. Sphingomyelin Synthase, Formation of Sm (D18:1/14:0) (SMS1), EC 2.7.8.27
   Phosphatidylcholine + N-Acylsphingosine -> Diglyceride + Sm (D18:1/14:0), Sphingomyelin  (cytosol)
   Genes: SGMS1 or SGMS2
   Note: Sphingomyelins are synthesized by the transfer of phosphorylcholine from phosphatidylcholine to a ceramide in a reaction catalyzed by sphingomyelin synthase.

97. Diacylglycerol Phosphate Kinase (Homo Sapiens) (DAGK_hs), EC 2.7.1.107
   Adenosine Triphosphate + Diglyceride -> Proton + Adenosine Diphosphate + Phosphatidate  (cytosol)
   Genes: DGKI or DGKB or DGKZ or DGKH or DGKG or DGKB or DGKZ or DGKD or DGKA or DGKH or DGKE or DGKZ or DGKB or DGKD or DGKQ

98. Sphingomyelin Synthase, Formation of Sm (D18:1/21:0) (SMS10), EC 2.7.8.27
   Phosphatidylcholine + N-Acylsphingosine -> Diglyceride + Sm (D18:1/21:0), Sphingomyelin  (cytosol)
   Genes: SGMS1 or SGMS2
   Note: Sphingomyelins are synthesized by the transfer of phosphorylcholine from phosphatidylcholine to a ceramide in a reaction catalyzed by sphingomyelin synthase.

99. Sphingomyelin Synthase, Formation of Sm (D18:1/22:1) (SMS11), EC 2.7.8.27
   Phosphatidylcholine + N-Acylsphingosine -> Diglyceride + Sm (D18:1/22:1), Sphingomyelin  (cytosol)
   Genes: SGMS1 or SGMS2
   Note: Sphingomyelins are synthesized by the transfer of phosphorylcholine from phosphatidylcholine to a ceramide in a reaction catalyzed by sphingomyelin synthase.

100. Sphingomyelin Synthase, Formation of Sm (D18:1/22:0) (SMS12), EC 2.7.8.27
   Phosphatidylcholine + N-Acylsphingosine -> Diglyceride + Sm (D18:1/22:0), Sphingomyelin  (cytosol)
   Genes: SGMS1 or SGMS2
   Note: Sphingomyelins are synthesized by the transfer of phosphorylcholine from phosphatidylcholine to a ceramide in a reaction catalyzed by sphingomyelin synthase.

101. Sphingomyelin Synthase, Formation of Sm (D18:1/23:0) (SMS16), EC 2.7.8.27
   Phosphatidylcholine + N-Acylsphingosine -> Diglyceride + Sm (D18:1/23:0), Sphingomyelin  (cytosol)
   Genes: SGMS1 or SGMS2
   Note: Sphingomyelins are synthesized by the transfer of phosphorylcholine from phosphatidylcholine to a ceramide in a reaction catalyzed by sphingomyelin synthase.

102. Sphingomyelin Synthase, Formation of Sm (D18:0/24:1) (SMS13), EC 2.7.8.27
   Phosphatidylcholine + N-Acylsphingosine -> Diglyceride + Sm (D18:0/24:1), Sphingomyelin  (cytosol)
   Genes: SGMS1 or SGMS2
   Note: Sphingomyelins are synthesized by the transfer of phosphorylcholine from phosphatidylcholine to a ceramide in a reaction catalyzed by sphingomyelin synthase.

103. Sphingomyelin Synthase, Formation of Sm (D18:0/24:0) (SMS14), EC 2.7.8.27
   Phosphatidylcholine + N-Acylsphingosine -> Diglyceride + Sm (D18:0/24:0), Sphingomyelin  (cytosol)
   Genes: SGMS1 or SGMS2
   Note: Sphingomyelins are synthesized by the transfer of phosphorylcholine from phosphatidylcholine to a ceramide in a reaction catalyzed by sphingomyelin synthase.

104. Sphingomyelin Synthase, Formation of Sm (D18:0/24:0) (SMS15), EC 2.7.8.27
   Phosphatidylcholine + N-Acylsphingosine -> Diglyceride + Sm (D18:0/25:0), Sphingomyelin  (cytosol)
   Genes: SGMS1 or SGMS2
   Note: Sphingomyelins are synthesized by the transfer of phosphorylcholine from phosphatidylcholine to a ceramide in a reaction catalyzed by sphingomyelin synthase.

105. Sphingomyelin Synthase, Formation of Sm (D18:1/15:0) (SMS2), EC 2.7.8.27
   Phosphatidylcholine + N-Acylsphingosine -> Diglyceride + Sm (D18:1/15:0), Sphingomyelin  (cytosol)
   Genes: SGMS1 or SGMS2
   Note: Sphingomyelins are synthesized by the transfer of phosphorylcholine from phosphatidylcholine to a ceramide in a reaction catalyzed by sphingomyelin synthase.

106. Sphingomyelin Synthase, Formation of Sm (D18:1/16:1) (SMS3), EC 2.7.8.27
   Phosphatidylcholine + N-Acylsphingosine -> Diglyceride + Sm (D18:1/16:1), Sphingomyelin  (cytosol)
   Genes: SGMS1 or SGMS2
   Note: Sphingomyelins are synthesized by the transfer of phosphorylcholine from phosphatidylcholine to a ceramide in a reaction catalyzed by sphingomyelin synthase.

107. Sphingomyelin Synthase, Formation of Sm (D18:1/16:0) (SMS4), EC 2.7.8.27
   Phosphatidylcholine + N-Acylsphingosine -> Diglyceride + Sm (D18:1/16:0), Sphingomyelin  (cytosol)
   Genes: SGMS1 or SGMS2
   Note: Sphingomyelins are synthesized by the transfer of phosphorylcholine from phosphatidylcholine to a ceramide in a reaction catalyzed by sphingomyelin synthase.

108. Sphingomyelin Synthase, Formation of Sm (D18:1/17:0) (SMS5), EC 2.7.8.27
   Phosphatidylcholine + N-Acylsphingosine -> Diglyceride + Sm (D18:1/17:0), Sphingomyelin  (cytosol)
   Genes: SGMS1 or SGMS2
   Note: Sphingomyelins are synthesized by the transfer of phosphorylcholine from phosphatidylcholine to a ceramide in a reaction catalyzed by sphingomyelin synthase.

109. Sphingomyelin Synthase, Formation of Sm (D18:1/18:0) (SMS6), EC 2.7.8.27
   Phosphatidylcholine + N-Acylsphingosine -> Diglyceride + Sm (D18:1/18:0), Sphingomyelin  (cytosol)
   Genes: SGMS1 or SGMS2
   Note: Sphingomyelins are synthesized by the transfer of phosphorylcholine from phosphatidylcholine to a ceramide in a reaction catalyzed by sphingomyelin synthase.

110. Sphingomyelin Synthase, Formation of Sm (D18:1/18:1) (SMS7), EC 2.7.8.27
   Phosphatidylcholine + N-Acylsphingosine -> Diglyceride + Sm (D18:1/18:1), Sphingomyelin  (cytosol)
   Genes: SGMS1 or SGMS2
   Note: Sphingomyelins are synthesized by the transfer of phosphorylcholine from phosphatidylcholine to a ceramide in a reaction catalyzed by sphingomyelin synthase.

111. Sphingomyelin Synthase, Formation of Sm (D18:1/20:1) (SMS8), EC 2.7.8.27
   Phosphatidylcholine + N-Acylsphingosine -> Diglyceride + Sm (D18:1/20:1), Sphingomyelin  (cytosol)
   Genes: SGMS1 or SGMS2
   Note: Sphingomyelins are synthesized by the transfer of phosphorylcholine from phosphatidylcholine to a ceramide in a reaction catalyzed by sphingomyelin synthase.

112. Sphingomyelin Synthase, Formation of Sm (D18:1/20:0) (SMS9), EC 2.7.8.27
   Phosphatidylcholine + N-Acylsphingosine -> Diglyceride + Sm (D18:1/20:0), Sphingomyelin  (cytosol)
   Genes: SGMS1 or SGMS2
   Note: Sphingomyelins are synthesized by the transfer of phosphorylcholine from phosphatidylcholine to a ceramide in a reaction catalyzed by sphingomyelin synthase.

113. Formation of 1-Myristoylglycerophosphocholine by Phospholipase A2 (PCHOLMYR_HSPLA2), EC 3.1.1.4
   Water + Phosphatidylcholine -> Proton + R Total 2 Position + 1-Myristoylglycerophosphocholine  (cytosol)
   Genes: PLA2G6 or PLA2G2A or PLA2G6 or PLA2G3 or PLA2G4A or PLA2G12A or PLA2G5 or PLA2G2F or PLA2G4B or PLA2G4E
   Evidence: PMID 19570538, 18220755
   Note: Lysophopshatidyl-choline (LPC) is derived from polar surface phosphatidylcholine (PC) of lipoproteins or from cell membrane-derived PC as a result of phospholipase A2 (PLA2) [8,9]. There is also a phospholipase A1 (PLA1), which is able to cleave the sn-1 ester bond [10]. Appreciable amounts of LPC are either formed in plasma by endothelial lipase [10] or by lecithin-cholesterol acyltransferase (LCAT) secreted from the liver to catalyse the transfer of fatty acids, preferentially linoleate which is in sn-2 position of phosphatidylcholine, to free cholesterol in plasma for the formation of chole

114. Formation of 1-Oleoylglycerophosphocholine (Delta 9) by Phospholipase A2 (PCHOLOLE_HSPLA2), EC 3.1.1.4
   Water + Phosphatidylcholine -> Proton + R Total 2 Position + 1-Oleoylglycerophosphocholine (Delta 9)  (cytosol)
   Genes: PLA2G6 or PLA2G2A or PLA2G6 or PLA2G3 or PLA2G4A or PLA2G12A or PLA2G5 or PLA2G2F or PLA2G4B or PLA2G4E
   Evidence: PMID 19570538, 18220755
   Note: Lysophopshatidyl-choline (LPC) is derived from polar surface phosphatidylcholine (PC) of lipoproteins or from cell membrane-derived PC as a result of phospholipase A2 (PLA2) [8,9]. There is also a phospholipase A1 (PLA1), which is able to cleave the sn-1 ester bond [10]. Appreciable amounts of LPC are either formed in plasma by endothelial lipase [10] or by lecithin-cholesterol acyltransferase (LCAT) secreted from the liver to catalyse the transfer of fatty acids, preferentially linoleate which is in sn-2 position of phosphatidylcholine, to free cholesterol in plasma for the formation of chole

115. Formation of 1-Palmitoleoylglycerophosphocholine (Delta 9) by Phospholipase A2 (PCHOLPALME_HSPLA2), EC 3.1.1.4
   Water + Phosphatidylcholine -> Proton + R Total 2 Position + 1-Palmitoleoylglycerophosphocholine (Delta 9)  (cytosol)
   Genes: PLA2G6 or PLA2G2A or PLA2G6 or PLA2G3 or PLA2G4A or PLA2G12A or PLA2G5 or PLA2G2F or PLA2G4B or PLA2G4E
   Evidence: PMID 19570538, 18220755
   Note: Lysophopshatidyl-choline (LPC) is derived from polar surface phosphatidylcholine (PC) of lipoproteins or from cell membrane-derived PC as a result of phospholipase A2 (PLA2) [8,9]. There is also a phospholipase A1 (PLA1), which is able to cleave the sn-1 ester bond [10]. Appreciable amounts of LPC are either formed in plasma by endothelial lipase [10] or by lecithin-cholesterol acyltransferase (LCAT) secreted from the liver to catalyse the transfer of fatty acids, preferentially linoleate which is in sn-2 position of phosphatidylcholine, to free cholesterol in plasma for the formation of chole

116. Formation of 1-Palmitoylglycerophosphocholine by Phospholipase A2 (PCHOLPALM_HSPLA2), EC 3.1.1.4
   Water + Phosphatidylcholine -> Proton + R Total 2 Position + 1-Palmitoylglycerophosphocholine  (cytosol)
   Genes: PLA2G6 or PLA2G2A or PLA2G6 or PLA2G3 or PLA2G4A or PLA2G12A or PLA2G5 or PLA2G2F or PLA2G4B or PLA2G4E
   Evidence: PMID 19570538, 18220755
   Note: Lysophopshatidyl-choline (LPC) is derived from polar surface phosphatidylcholine (PC) of lipoproteins or from cell membrane-derived PC as a result of phospholipase A2 (PLA2) [8,9]. There is also a phospholipase A1 (PLA1), which is able to cleave the sn-1 ester bond [10]. Appreciable amounts of LPC are either formed in plasma by endothelial lipase [10] or by lecithin-cholesterol acyltransferase (LCAT) secreted from the liver to catalyse the transfer of fatty acids, preferentially linoleate which is in sn-2 position of phosphatidylcholine, to free cholesterol in plasma for the formation of chole

117. Formation of 1-Stearoylglycerophosphocholine by Phospholipase A2 (PCHOLSTE_HSPLA2), EC 3.1.1.4
   Water + Phosphatidylcholine -> Proton + R Total 2 Position + 1-Stearoylglycerophosphocholine  (cytosol)
   Genes: PLA2G6 or PLA2G2A or PLA2G6 or PLA2G3 or PLA2G4A or PLA2G12A or PLA2G5 or PLA2G2F or PLA2G4B or PLA2G4E
   Evidence: PMID 19570538, 18220755
   Note: Lysophopshatidyl-choline (LPC) is derived from polar surface phosphatidylcholine (PC) of lipoproteins or from cell membrane-derived PC as a result of phospholipase A2 (PLA2) [8,9]. There is also a phospholipase A1 (PLA1), which is able to cleave the sn-1 ester bond [10]. Appreciable amounts of LPC are either formed in plasma by endothelial lipase [10] or by lecithin-cholesterol acyltransferase (LCAT) secreted from the liver to catalyse the transfer of fatty acids, preferentially linoleate which is in sn-2 position of phosphatidylcholine, to free cholesterol in plasma for the formation of chole

118. Formation of 2-Linoleoylglycerophosphocholine by Phospholipase A2 (PCHOL2LINL_HSPLA2), EC 3.1.1.4
   Water + Phosphatidylcholine -> Proton + R Total 2 Position + 2-Linoleoylglycerophosphocholine  (cytosol)
   Genes: PLA2G6 or PLA2G2A or PLA2G6 or PLA2G3 or PLA2G4A or PLA2G12A or PLA2G5 or PLA2G2F or PLA2G4B or PLA2G4E
   Evidence: PMID 19570538, 18220755
   Note: Lysophopshatidyl-choline (LPC) is derived from polar surface phosphatidylcholine (PC) of lipoproteins or from cell membrane-derived PC as a result of phospholipase A2 (PLA2) [8,9]. There is also a phospholipase A1 (PLA1), which is able to cleave the sn-1 ester bond [10]. Appreciable amounts of LPC are either formed in plasma by endothelial lipase [10] or by lecithin-cholesterol acyltransferase (LCAT) secreted from the liver to catalyse the transfer of fatty acids, preferentially linoleate which is in sn-2 position of phosphatidylcholine, to free cholesterol in plasma for the formation of chole

119. Formation of 2-Oleoylglycerophosphocholine by Phospholipase A2 (PCHOL2OLE_HSPLA2), EC 3.1.1.4
   Water + Phosphatidylcholine -> Proton + R Total 2 Position + 2-Oleoylglycerophosphocholine  (cytosol)
   Genes: PLA2G6 or PLA2G2A or PLA2G6 or PLA2G3 or PLA2G4A or PLA2G12A or PLA2G5 or PLA2G2F or PLA2G4B or PLA2G4E
   Evidence: PMID 19570538, 18220755
   Note: Lysophopshatidyl-choline (LPC) is derived from polar surface phosphatidylcholine (PC) of lipoproteins or from cell membrane-derived PC as a result of phospholipase A2 (PLA2) [8,9]. There is also a phospholipase A1 (PLA1), which is able to cleave the sn-1 ester bond [10]. Appreciable amounts of LPC are either formed in plasma by endothelial lipase [10] or by lecithin-cholesterol acyltransferase (LCAT) secreted from the liver to catalyse the transfer of fatty acids, preferentially linoleate which is in sn-2 position of phosphatidylcholine, to free cholesterol in plasma for the formation of chole

120. Formation of 2-Palmitoylglycerophosphocholine by Phospholipase A2 (PCHOL2PALM_HSPLA2), EC 3.1.1.4
   Water + Phosphatidylcholine -> Proton + R Total 2 Position + 2-Palmitoylglycerophosphocholine  (cytosol)
   Genes: PLA2G6 or PLA2G2A or PLA2G6 or PLA2G3 or PLA2G4A or PLA2G12A or PLA2G5 or PLA2G2F or PLA2G4B or PLA2G4E
   Evidence: PMID 19570538, 18220755
   Note: Lysophopshatidyl-choline (LPC) is derived from polar surface phosphatidylcholine (PC) of lipoproteins or from cell membrane-derived PC as a result of phospholipase A2 (PLA2) [8,9]. There is also a phospholipase A1 (PLA1), which is able to cleave the sn-1 ester bond [10]. Appreciable amounts of LPC are either formed in plasma by endothelial lipase [10] or by lecithin-cholesterol acyltransferase (LCAT) secreted from the liver to catalyse the transfer of fatty acids, preferentially linoleate which is in sn-2 position of phosphatidylcholine, to free cholesterol in plasma for the formation of chole

121. Formation of 2-Stearoylglycerophosphocholine by Phospholipase A2 (PCHOL2STE_HSPLA2), EC 3.1.1.4
   Water + Phosphatidylcholine -> Proton + R Total 2 Position + 2-Stearoylglycerophosphocholine  (cytosol)
   Genes: PLA2G6 or PLA2G2A or PLA2G6 or PLA2G3 or PLA2G4A or PLA2G12A or PLA2G5 or PLA2G2F or PLA2G4B or PLA2G4E
   Evidence: PMID 19570538, 18220755
   Note: Lysophopshatidyl-choline (LPC) is derived from polar surface phosphatidylcholine (PC) of lipoproteins or from cell membrane-derived PC as a result of phospholipase A2 (PLA2) [8,9]. There is also a phospholipase A1 (PLA1), which is able to cleave the sn-1 ester bond [10]. Appreciable amounts of LPC are either formed in plasma by endothelial lipase [10] or by lecithin-cholesterol acyltransferase (LCAT) secreted from the liver to catalyse the transfer of fatty acids, preferentially linoleate which is in sn-2 position of phosphatidylcholine, to free cholesterol in plasma for the formation of chole

122. Formation of 1-Pentadecanoylglycerophosphocholine, Sn1-Lpc (15:0) by Phospholipase A2 (PCHOLN15_HSPLA2), EC 3.1.1.4
   Water + Phosphatidylcholine -> Proton + R Total 2 Position + 1-Pentadecanoylglycerophosphocholine, Sn1-Lpc (15:0)  (cytosol)
   Genes: PLA2G6 or PLA2G2A or PLA2G6 or PLA2G3 or PLA2G4A or PLA2G12A or PLA2G5 or PLA2G2F or PLA2G4B or PLA2G4E
   Evidence: PMID 19570538, 18220755
   Note: Lysophopshatidyl-choline (LPC) is derived from polar surface phosphatidylcholine (PC) of lipoproteins or from cell membrane-derived PC as a result of phospholipase A2 (PLA2) [8,9]. There is also a phospholipase A1 (PLA1), which is able to cleave the sn-1 ester bond [10]. Appreciable amounts of LPC are either formed in plasma by endothelial lipase [10] or by lecithin-cholesterol acyltransferase (LCAT) secreted from the liver to catalyse the transfer of fatty acids, preferentially linoleate which is in sn-2 position of phosphatidylcholine, to free cholesterol in plasma for the formation of chole

123. Formation of 1-Arachidonoyl-Glycero-3-Phosphocholine by Phospholipase A2 (PCHOLAR_HSPLA2), EC 3.1.1.4
   Water + Phosphatidylcholine -> Proton + R Total 2 Position + 1-Arachidonoyl-Glycero-3-Phosphocholine  (cytosol)
   Genes: PLA2G6 or PLA2G2A or PLA2G6 or PLA2G3 or PLA2G4A or PLA2G12A or PLA2G5 or PLA2G2F or PLA2G4B or PLA2G4E
   Evidence: PMID 19570538, 18220755
   Note: Lysophopshatidyl-choline (LPC) is derived from polar surface phosphatidylcholine (PC) of lipoproteins or from cell membrane-derived PC as a result of phospholipase A2 (PLA2) [8,9]. There is also a phospholipase A1 (PLA1), which is able to cleave the sn-1 ester bond [10]. Appreciable amounts of LPC are either formed in plasma by endothelial lipase [10] or by lecithin-cholesterol acyltransferase (LCAT) secreted from the liver to catalyse the transfer of fatty acids, preferentially linoleate which is in sn-2 position of phosphatidylcholine, to free cholesterol in plasma for the formation of chole